One subsystem of 1261070.4 (emmamglass/bacterialvaginosis_interactions), a genome-scale metabolic model of Gardnerella vaginalis JCP8481B: 6 reactions and 4 genes.
The model file names no subsystems; reactions are grouped by the subsystem or pathway that their identifiers have in BiGG, VMH, KEGG or MetaCyc, so a group may be only a fragment of its pathway.
Gene identifiers with a prefix, such as gva:HMPREF0424_1286, appear to be sequence matches in KEGG and can belong to other species.

1. glycine oxidase, EC 1.4.3.19
   Glycine -> Iminoglycine + 2 H+  (cytosol)
   Genes: gva:HMPREF0424_1286

2. Hydroxymethylpyrimidine Kinase (Phosphorylating), EC 2.7.1.49
   Toxopyrimidine + ATP <-> ADP + H+ + 4-Amino-5-phosphomethyl-2-methylpyrimidine  (cytosol)
   Genes: gvg:HMPREF0421_20209

3. Hydroxymethylpyrimidine Phosphokinase, EC 2.7.4.7
   4-Amino-5-phosphomethyl-2-methylpyrimidine + ATP <-> 4-Amino-2-methyl-5-diphosphomethylpyrimidine + ADP  (cytosol)
   Genes: gvg:HMPREF0421_20209

4. Thiamine Pyrophosphokinase, EC 2.7.6.2
   Thiamin + ATP <-> TPP + AMP + H+  (cytosol)
   Genes: gva:HMPREF0424_0473

5. Thiamin Diphosphate Phosphohydrolase, EC 3.6.1.15
   H2O + TPP <-> Phosphate + H+ + Thiamine phosphate  (cytosol)
   Genes: psuu:Psuf_007680

6. Rxnqt-4191.D, EC 3.1.3.-, 3.1.3.100, 3.1.3.2
   Thiamine phosphate + H2O -> Phosphate + H+ + Thiamin  (cytosol)
   Genes: psuu:Psuf_007680

Genes: gva:HMPREF0424_1286, gva:HMPREF0424_0473, gvg:HMPREF0421_20209, psuu:Psuf_007680

Subsystem: Thiamine metabolism